AGORA2 Streptococcus lutetiensis 033: Thiamine metabolism
Organism: Streptococcus lutetiensis 033
6 reactions and 6 genes.

1. thiazole phosphate synthesis (THZPSN)
   ATP + L-cysteine + 1-deoxy-D-xylulose 5-phosphate + L-tyrosine → 4-Hydroxy-benzyl alcohol + 4-Methyl-5-(2-phosphoethyl)-thiazole + L-alanine + AMP + CO2 + H2O + H+ + Diphosphate  (cytosol)
   Genes: unknown gene and (g.206799.CDS.978 or g.206799.CDS.390) and unknown genes
   MetaNetX MNXR69971

2. Thiamin Pyrophosphokinase (Ec 2.7.6.2) (TMDPK)
   ATP + Thiamin → AMP + H+ + Thiamine diphosphate  (cytosol)
   Genes: g.206799.CDS.1260
   KEGG R00619; MetaNetX MNXR104886

3. thiaminase (TMN), EC 3.5.99.2
   H2O + Thiamin → 4-Amino-5-hydroxymethyl-2-methylpyrimidine + 4-Methyl-5-(2-hydroxyethyl)-thiazole + H+  (cytosol)
   Genes: g.206799.CDS.652
   MetaNetX MNXR5106

4. hydroxymethylpyrimidine kinase (ATP) (HMPK1), EC 2.7.1.49
   4-Amino-5-hydroxymethyl-2-methylpyrimidine + ATP → 4-Amino-2-methyl-5-phosphomethylpyrimidine + ADP + H+  (cytosol)
   Genes: g.206799.CDS.295
   MetaNetX MNXR2985

5. phosphomethylpyrimidine kinase (PMPK), EC 2.7.4.7
   4-Amino-2-methyl-5-phosphomethylpyrimidine + ATP → 2-Methyl-4-amino-5-hydroxymethylpyrimidine diphosphate + ADP  (cytosol)
   Genes: g.206799.CDS.295
   MetaNetX MNXR69768

6. thiamine-phosphate kinase (TMPK), EC 2.7.4.16
   ATP + Thiamin monophosphate → ADP + Thiamine diphosphate  (cytosol)
   Genes: g.206799.CDS.1403

Genes: g.206799.CDS.295, g.206799.CDS.978, g.206799.CDS.390, g.206799.CDS.1260, g.206799.CDS.652, g.206799.CDS.1403